One subsystem of iCTH775 (maranasgroup/iCTH669), a genome-scale metabolic model of an organism or community that the file does not name: 12 reactions and 28 genes.
The model file names no subsystems; reactions are grouped by the subsystem or pathway that their identifiers have in BiGG, VMH, KEGG or MetaCyc, so a group may be only a fragment of its pathway.

reaction | equation | compartment | EC | gene rule | PMID
H2O transport via diffusion | H2O_e [extracellular space] <-> H2O_c [cytosol] | several | - | - | -
ATPase | ATP_c [cytosol] + H2O_c [cytosol] + H plus c [cytosol] -> ADP_c [cytosol] + 2 H plus e [extracellular space] + Phosphate_c [cytosol] | several | 3.6.1.3, 3.6.1.5, 3.6.1.8, 3.6.1.15 | CLO1313_RS01005_CDS_1 [CLO1313_RS01005] or (CLO1313_RS14915_CDS_1 [CLO1313_RS14915] and CLO1313_RS14920_CDS_1 [CLO1313_RS14920] and CLO1313_RS14925_CDS_1 [CLO1313_RS14925] and CLO1313_RS14930_CDS_1 [CLO1313_RS14930] and CLO1313_RS14935_CDS_1 [CLO1313_RS14935] and CLO1313_RS14940_CDS_1 [CLO1313_RS14940] and CLO1313_RS14945_CDS_1 [CLO1313_RS14945] and CLO1313_RS14950_CDS_1 [CLO1313_RS14950]) or (CLO1313_RS00975_CDS_1 [CLO1313_RS00975] and CLO1313_RS00980_CDS_1 [CLO1313_RS00980] and CLO1313_RS00985_CDS_1 [CLO1313_RS00985] and CLO1313_RS00990_CDS_1 [CLO1313_RS00990] and CLO1313_RS00995_CDS_1 [CLO1313_RS00995] and CLO1313_RS01000_CDS_1 [CLO1313_RS01000]) or CLO1313_RS01005_CDS_1 [CLO1313_RS01005] or CLO1313_RS01010_CDS_1 [CLO1313_RS01010] or CLO1313_RS10355_CDS_1 [CLO1313_RS10355] or CLO1313_RS14910_CDS_1 [CLO1313_RS14910] or CLO1313_RS14915_CDS_1 [CLO1313_RS14915] or CLO1313_RS14920_CDS_1 [CLO1313_RS14920] or CLO1313_RS14925_CDS_1 [CLO1313_RS14925] or CLO1313_RS05885_CDS_1 [CLO1313_RS05885] or CLO1313_RS06805_CDS_1 [CLO1313_RS06805] or CLO1313_RS05475_CDS_1 [CLO1313_RS05475] or CLO1313_RS14990_CDS_1 [CLO1313_RS14990] or CLO1313_RS09995_CDS_1 [CLO1313_RS09995] | - Closed in the default model.
L proline reversible transport via proton symport | H plus c [cytosol] + L Proline c [cytosol] <-> H plus e [extracellular space] + L Proline e [extracellular space] | several | - | CLO1313_RS07445_CDS_1 [CLO1313_RS07445] and CLO1313_RS07450_CDS_1 [CLO1313_RS07450] and CLO1313_RS07455_CDS_1 [CLO1313_RS07455] | -
D lactate transport via proton symport | H plus c [cytosol] + L Lactate c [cytosol] <-> H plus e [extracellular space] + L Lactate e [extracellular space] | several | - | - | -
Pyruvate transport in via proton symport | H plus c [cytosol] + Pyruvate_c [cytosol] <-> H plus e [extracellular space] + Pyruvate_e [extracellular space] | several | - | - | -
Citrate reversible transport via proton symport | Citrate_c [cytosol] + H plus c [cytosol] <-> Citrate_c [extracellular space] + H plus e [extracellular space] | several | - | CLO1313_RS03530_CDS_1 [CLO1313_RS03530] | -
CO2 transporter via diffusion | CO2_e [extracellular space] <-> CO2_c [cytosol] | several | - | - | -
Isobutyl alcohol transport extracellular | Isobutyl alcohol c [cytosol] <-> Isobutyl alcohol e [extracellular space] | several | - | - | -
Xylitol transport via passive diffusion | Xylitol_e [extracellular space] <-> Xylitol_c [cytosol] | several | - | - | -
Ethanol transport via diffusion | Ethanol_c [cytosol] <-> Ethanol_e [extracellular space] | several | - | - | -
Phosphate/sodium symport | 2 Na plus e [extracellular space] + Phosphate_e [extracellular space] -> 2 Na plus c [cytosol] + Phosphate_c [cytosol] | several | - | GenBank_Na/Pi__cotransporter_II__related_protein | -
Acetate reversible transport via proton symport | Acetate_c [cytosol] + H plus c [cytosol] -> Acetate_e [extracellular space] + H plus e [extracellular space] | several | - | - | -

Subsystem: Transport, extracellular